Citrate cycle (TCA cycle) in Enterobacter asburiae (strain LF7a)
Subsystem of Path2Models BMID000000141014, a genome-scale metabolic model of Enterobacter asburiae (strain LF7a). It holds 25 reactions and 40 genes.
The model assigns no subsystems; reactions are grouped by the KEGG pathway of their KEGG reaction, so a group may be only a fragment of its pathway. Arrows are two-way because the pipeline did not curate directions.

reaction | equation | compartment | EC | gene rule | PMID
oxalosuccinate carboxy-lyase (2-oxoglutarate-forming) | H(+) + oxalatosuccinate(3-) ⇌ CO(2) + 2-oxoglutarate | intracellular | 1.1.1.41, 1.1.1.42, 4.1.1.- | Entas_1670 | -
R00621 | 2 H(+) + 2-oxoglutarate + Thiamine diphosphate ⇌ CO(2) + 3-Carboxy-1-hydroxypropyl-ThPP | intracellular | 1.2.4.2 | Entas_1204 or Entas_0716 or Entas_1205 | -
R03316 | [Dihydrolipoyllysine-residue succinyltransferase] S-succinyldihydrolipoyllysine + Thiamine diphosphate ⇌ 3-Carboxy-1-hydroxypropyl-ThPP + Enzyme N6-(lipoyl)lysine | intracellular | 1.2.4.2 | Entas_1204 or Entas_0716 or Entas_1205 | -
R03270 | H(+) + [Dihydrolipoyllysine-residue acetyltransferase] S-acetyldihydrolipoyllysine + Thiamine diphosphate ⇌ 2-Hydroxyethyl-ThPP + Enzyme N6-(lipoyl)lysine | intracellular | 1.2.4.1 | Entas_0714 or Entas_0715 or Entas_0716 | -
pyruvate:thiamin diphosphate acetaldehydetransferase (decarboxylating) | H(+) + H(+) + pyruvate + Thiamine diphosphate ⇌ CO(2) + 2-Hydroxyethyl-ThPP | intracellular | 1.2.4.1, 2.2.1.6, 4.1.1.1 | Entas_0714 or Entas_0033 or Entas_0034 or Entas_0678 or Entas_0679 or Entas_4301 or Entas_4302 or Entas_0715 or Entas_0716 | -
ATP:oxaloacetate carboxy-lyase (transphosphorylating;phosphoenolpyruvate-forming) | CO(2) + ADP + phosphoenolpyruvate ⇌ ATP + oxaloacetate | intracellular | 4.1.1.49 | Entas_4098 or Entas_4317 | -
acetyl-CoA:oxaloacetate C-acetyltransferase (thioester-hydrolysing) | H2O + acetyl-CoA(4-) + oxaloacetate ⇌ H(+) + CoA + citrate | intracellular | 2.3.3.1, 2.3.3.3, 4.1.3.7 | Entas_1199 or Entas_3637 or Entas_3638 or Entas_3639 | -
citrate hydro-lyase (cis-aconitate-forming) | H2O + cis-aconitate(3-) ⇌ citrate | intracellular | 4.2.1.3, 4.2.1.4 | Entas_0720 or Entas_2363 | -
acetyl-CoA:oxaloacetate C-acetyltransferase [(pro-S)-carboxymethyl-forming, ADP-phosphorylating] | CoA + citrate + ATP ⇌ acetyl-CoA(4-) + oxaloacetate + ADP + phosphate | intracellular | 2.3.3.8, 4.1.3.6 | Entas_1199 or Entas_3637 or Entas_3638 or Entas_3639 | -
acetyl-CoA:enzyme N6-(dihydrolipoyl)lysine S-acetyltransferase | dihydrolipoylprotein + acetyl-CoA(4-) ⇌ CoA + [Dihydrolipoyllysine-residue acetyltransferase] S-acetyldihydrolipoyllysine | intracellular | 2.3.1.12 | Entas_0715 or Entas_0714 or Entas_0716 | -
pyruvate:ferredoxin 2-oxidoreductase (CoA-acetylating) | H(+) + CO(2) + reduced ferredoxin + acetyl-CoA(4-) ⇌ CoA + oxidized ferredoxin + pyruvate | intracellular | 1.2.7.-, 1.2.7.1 | Entas_0714 or Entas_0715 or Entas_0716 or Entas_1311 or Entas_1410 or Entas_3789 or Entas_4321 or Entas_2316 | -
2-oxoglutarate:ferredoxin oxidoreductase (decarboxylating) | 2 H(+) + CO(2) + 2 reduced ferredoxin + succinyl-CoA(5-) ⇌ CoA + 2 oxidized ferredoxin + 2-oxoglutarate | intracellular | 1.2.7.3 | Entas_0716 or Entas_1204 or Entas_1205 | -
Isocitrate:NAD+ oxidoreductase (decarboxylating) | NAD(+) + isocitrate(3-) ⇌ NADH(2-) + CO(2) + 2-oxoglutarate | intracellular | 1.1.1.286, 1.1.1.41 | Entas_1670 | -
GTP:oxaloacetate carboxy-lyase (adding GTP;phosphoenolpyruvate-forming) | H(+) + oxaloacetate + GTP ⇌ CO(2) + GDP(2-) + phosphoenolpyruvate | intracellular | 4.1.1.32 | Entas_4098 or Entas_4317 | -
ITP:oxaloacetate carboxy-lyase (adding ITP; phosphoenolpyruvate-forming) | H(+) + CO(2) + phosphoenolpyruvate + IDP ⇌ ITP(3-) + oxaloacetate | intracellular | 4.1.1.32, 4.1.1.49 | Entas_4098 or Entas_4317 | -
Succinate:CoA ligase (IDP-forming) | H(+) + phosphate + IDP + succinyl-CoA(5-) ⇌ CoA + succinate(2-) + ITP(3-) | intracellular | 6.2.1.4 | Entas_1206 or Entas_1207 | -
Succinate:CoA ligase (ADP-forming) | ADP + phosphate + succinyl-CoA(5-) ⇌ CoA + succinate(2-) + ATP | intracellular | 6.2.1.4, 6.2.1.5 | Entas_1206 or Entas_1207 | -
Succinate:CoA ligase (GDP-forming) | H(+) + CoA + succinate(2-) + GTP ⇌ GDP(2-) + phosphate + succinyl-CoA(5-) | intracellular | 6.2.1.4 | Entas_1206 or Entas_1207 | -
succinyl-CoA:enzyme N6-(dihydrolipoyl)lysine S-succinyltransferase | dihydrolipoylprotein + succinyl-CoA(5-) ⇌ CoA + [Dihydrolipoyllysine-residue succinyltransferase] S-succinyldihydrolipoyllysine | intracellular | 2.3.1.61 | Entas_1205 or Entas_0716 or Entas_1204 | -
Succinate:ubiquinone oxidoreductase | succinate(2-) + Ubiquinone ⇌ Ubiquinol + fumarate(2-) | intracellular | 1.3.5.1 | Entas_0375 or Entas_0376 or Entas_0377 or Entas_0378 or Entas_1200 or Entas_1201 or Entas_1202 or Entas_1203 or Entas_2764 | -
(S)-malate hydro-lyase (fumarate-forming) | H2O + fumarate(2-) ⇌ (S)-malate | intracellular | 4.2.1.2 | Entas_1854 or Entas_1855 or Entas_2766 | -
(S)-malate:NAD+ oxidoreductase | H(+) + NADH(2-) + oxaloacetate ⇌ NAD(+) + (S)-malate | intracellular | 1.1.1.299, 1.1.1.37, 1.1.1.38 | Entas_3923 | -
enzyme N6-(dihydrolipoyl)lysine:NAD+ oxidoreductase | H(+) + NADH(2-) + Enzyme N6-(lipoyl)lysine ⇌ dihydrolipoylprotein + NAD(+) | intracellular | 1.8.1.4 | Entas_0716 or Entas_1204 or Entas_1205 or Entas_0714 or Entas_0715 | -
Isocitrate:NADP+ oxidoreductase | H(+) + oxalatosuccinate(3-) + NADPH ⇌ NADP(+) + isocitrate(3-) | intracellular | 1.1.1.42 | Entas_1670 | -
isocitrate hydro-lyase (cis-aconitate-forming) | H2O + cis-aconitate(3-) ⇌ isocitrate(3-) | intracellular | 4.2.1.3 | Entas_0720 or Entas_2363 | -